# Cardiolipin Biosynthesis CL(14:0/16:0/i-16:0/24:0) (PW201712)

Organism: Homo sapiens
Category: Metabolic

## Description
Cardiolipin (CL) is an important component of the inner mitochondrial membrane where it constitutes about 20% of the total lipid composition. It is essential for the optimal function of numerous enzymes that are involved in mitochondrial energy metabolism (Wikipedia). Cardiolipin biosynthesis occurs mainly in the mitochondria, but there also exists an alternative synthesis route for CDP-diacylglycerol that takes place in the endoplasmic reticulum. This second route may supplement this pathway. All membrane-localized enzymes are coloured dark green in the image. First, dihydroxyacetone phosphate (or glycerone phosphate) from glycolysis is used by the cytosolic enzyme glycerol-3-phosphate dehydrogenase [NAD(+)] to synthesize sn-glycerol 3-phosphate. Second, the mitochondrial outer membrane enzyme glycerol-3-phosphate acyltransferase esterifies an acyl-group to the sn-1 position of sn-glycerol 3-phosphate to form 1-acyl-sn-glycerol 3-phosphate (lysophosphatidic acid or LPA). Third, the enzyme 1-acyl-sn-glycerol-3-phosphate acyltransferase converts LPA into phosphatidic acid (PA or 1,2-diacyl-sn-glycerol 3-phosphate) by esterifying an acyl-group to the sn-2 position of the glycerol backbone. PA is then transferred to the inner mitochondrial membrane to continue cardiolipin synthesis. Fourth, magnesium-dependent phosphatidate cytidylyltransferase catalyzes the conversion of PA into CDP-diacylglycerol. Fifth, CDP-diacylglycerol--glycerol-3-phosphate 3-phosphatidyltransferase synthesizes phosphatidylglycerophosphate (PGP). Sixth, phosphatidylglycerophosphatase and protein-tyrosine phosphatase dephosphorylates PGP to form phosphatidylglycerol (PG). Last, cardiolipin synthase catalyzes the synthesis of cardiolipin by transferring a phosphatidyl group from a second CDP-diacylglycerol to PG. It requires a divalent metal cation cofactor.

## References
PMID 16678169, PMID 21173190, PMID 22409430, PMID 16460752